Protein export - Bdellovibrio bacteriovorus HD100
KEGG pathway bba03060
Organism: Bdellovibrio bacteriovorus HD100 (Prokaryotes > Bacteria > Bdellovibrionota > Bdellovibrio)
The steps and any description are KEGG's general ones. This genome's genes are matched to them by orthology.
Class: Genetic Information Processing > Folding, sorting and degradation

Genes
  secY (Bd2955): preprotein translocase SecY subunit [K03076]
  Bd2993: preprotein translocase SecE subunit [K03073]
  secG (Bd1036): Preprotein translocase subunit SecG [K03075]
  secD (Bd2234): SecD, protein-export membrane protein [K03072]
  secF (Bd2233): protein-export membrane protein SecF [K03074]
  yajC (Bd2235): preprotein translocase YajC subunit [K03210]
  yidC (Bd3912): 60 KD inner-membrane protein [K03217]
  secA (Bd0272): preprotein translocase SecA subunit [K03070; EC 7.4.2.8]
  srp54 (Bd2123): signal recognition particle protein [K03106; EC 3.6.5.4]
  ftsY (Bd1173): signal recognition particle-docking protein FtsY [K03110]
  tatA (Bd2572): twin-arginine-dependent translocase protein [K03116]
  tatE (Bd2196): twin-argine protein translocase component [K03116]
  tatB (Bd3866): putative sec-independent protein translocase protein [K03117]
  tatC (Bd3865): sec-independent protein translocase protein [K03118]
  lepB (Bd0852): leader peptidase (signal peptidase I), serine protease; hypothetical protein [K03100; EC 3.4.21.89]
  lepB (Bd0853): InterPro: Signal peptidase, leader peptidase (signal peptidase I), serine protease; hypothetical protein [K03100; EC 3.4.21.89]
  lepB (Bd0854): InterPro: Signal peptidase, leader peptidase (signal peptidase I), serine protease; hypothetical protein [K03100; EC 3.4.21.89]
  lspA (Bd3365): Signal peptidase II/lipoprotein signal peptidase family (A8); hypothetical protein [K03101; EC 3.4.23.36]
  Bd3246: hypothetical protein predicted by Glimmer/Critica [K03101; EC 3.4.23.36]
